salmonella.xml.me (danielhyduke/cobrapy): Purine and Pyrimidine Biosynthesis
Organism: Salmonella enterica subsp. enterica serovar Typhimurium str. LT2
25 reactions and 23 genes.

- 5-amino-1-5-phospho-D-ribosyl-imidazole-4-carboxylate <=> 5-phosphoribosyl-5-carboxyaminoimidazole in the cytoplasm. phosphoribosylaminoimidazole carboxylase mutase rxn (EC 5.4.99.18), encoded by purE.
- Carbamoyl-phosphate + L-Aspartate => N-Carbamoyl-L-aspartate + H + Phosphate in the cytoplasm. aspartate carbamoyltransferase (EC 2.1.3.2), encoded by pyrI and pyrB.
- S-Dihydroorotate + H2O <=> N-Carbamoyl-L-aspartate + H in the cytoplasm. dihydroorotase (EC 3.5.2.3), encoded by pyrC.
- ATP + H2O + UTP + L-Glutamine => L-Glutamate + ADP + 2 H + CTP + Phosphate in the cytoplasm. CTP synthase glutamine (EC 6.3.4.2), encoded by pyrG.
- S-Dihydroorotate + Ubiquinone-8 => Ubiquinol-8 + Orotate in the cytoplasm. dihydoorotic acid dehydrogenase quinone8, encoded by pyrD.
- Diphosphate + Orotidine-5-phosphate <=> 5-Phospho-alpha-D-ribose-1-diphosphate + Orotate in the cytoplasm. orotate phosphoribosyltransferase (EC 2.4.2.10), encoded by pyrE.
- H2O + 5-Phospho-alpha-D-ribose-1-diphosphate + L-Glutamine => Diphosphate + L-Glutamate + 5-Phospho-beta-D-ribosylamine in the cytoplasm. glutamine phosphoribosyldiphosphate amidotransferase (EC 2.4.2.14), encoded by purF.
- 5-Phospho-beta-D-ribosylamine + ATP + Glycine <=> N1-5-Phospho-D-ribosyl-glycinamide + H + ADP + Phosphate in the cytoplasm. phosphoribosylglycinamide synthase (EC 6.3.4.13), encoded by purD.
- N1-5-Phospho-D-ribosyl-glycinamide + 10-Formyltetrahydrofolate <=> 5-6-7-8-Tetrahydrofolate + H + N2-Formyl-N1-5-phospho-D-ribosyl-glycinamide in the cytoplasm. phosphoribosylglycinamide formyltransferase (EC 2.1.2.2), encoded by purN.
- H2O + L-Glutamine + N2-Formyl-N1-5-phospho-D-ribosyl-glycinamide + ATP => 2-Formamido-N1-5-phospho-D-ribosyl-acetamidine + L-Glutamate + H + ADP + Phosphate in the cytoplasm. phosphoribosylformylglycinamidine synthase (EC 6.3.5.3), encoded by purG.
- ATP + 2-Formamido-N1-5-phospho-D-ribosyl-acetamidine => 5-amino-1-5-phospho-D-ribosyl-imidazole + Phosphate + 2 H + ADP in the cytoplasm. phosphoribosylaminoimidazole synthase (EC 6.3.3.1), encoded by purM.
- ATP + Bicarbonate + 5-amino-1-5-phospho-D-ribosyl-imidazole => ADP + H + 5-phosphoribosyl-5-carboxyaminoimidazole + Phosphate in the cytoplasm. phosphoribosylaminoimidazole carboxylase (EC 6.3.4.18), encoded by purK.
- 10-Formyltetrahydrofolate + 5-Amino-1-5-Phospho-D-ribosyl-imidazole-4-carboxamide <=> 5-6-7-8-Tetrahydrofolate + 5-Formamido-1-5-phospho-D-ribosyl-imidazole-4-carboxamide in the cytoplasm. phosphoribosylaminoimidazolecarboxamide formyltransferase (EC 2.1.2.3), encoded by purH.
- IMP + H2O <=> 5-Formamido-1-5-phospho-D-ribosyl-imidazole-4-carboxamide in the cytoplasm. IMP cyclohydrolase (EC 2.1.2.3, 3.5.4.10), encoded by purH.
- ATP + Formate + N1-5-Phospho-D-ribosyl-glycinamide => N2-Formyl-N1-5-phospho-D-ribosyl-glycinamide + H + ADP + Phosphate in the cytoplasm. GAR transformylase T (EC 2.1.2, 2.1.2.-), encoded by purT.
- Menaquinone-8 + S-Dihydroorotate => Orotate + Menaquinol-8 in the cytoplasm. dihydroorotic acid menaquinone 8, encoded by pyrD.
- Orotidine-5-phosphate + H => UMP + CO2 in the cytoplasm. orotidine 5 phosphate decarboxylase (EC 4.1.1.23), encoded by pyrF.
- L-Aspartate + ATP + 5-amino-1-5-phospho-D-ribosyl-imidazole-4-carboxylate => S-2-5-Amino-1-5-phospho-D-ribosyl-imidazole-4-carboxamidosuccinate + H + ADP + Phosphate in the cytoplasm. phosphoribosylaminoimidazolesuccinocarboxamide synthase (EC 6.3.2.6), encoded by purC.
- S-2-5-Amino-1-5-phospho-D-ribosyl-imidazole-4-carboxamidosuccinate <=> 5-Amino-1-5-Phospho-D-ribosyl-imidazole-4-carboxamide + Fumarate in the cytoplasm. adenylosuccinate lyase (EC 4.3.2.2), encoded by purB.
- N6-1-2-Dicarboxyethyl-AMP <=> Fumarate + AMP in the cytoplasm. adenylsuccinate lyase (EC 4.3.2.2), encoded by purB.
- Aminoimidazole-riboside + ATP => H + 5-amino-1-5-phospho-D-ribosyl-imidazole + ADP in the cytoplasm. Aminoimidazole riboside kinase, encoded by STM4066.
- L-Aspartate + GTP + IMP => N6-1-2-Dicarboxyethyl-AMP + GDP + 2 H + Phosphate in the cytoplasm. adenylosuccinate synthase (EC 6.3.4.4), encoded by purA.
- Nicotinamide-adenine-dinucleotide-phosphate--reduced + 2 H + GMP => Nicotinamide-adenine-dinucleotide-phosphate + IMP + Ammonium in the cytoplasm. GMP reductase (EC 1.7.1.7), encoded by guaC.
- Nicotinamide-adenine-dinucleotide + IMP + H2O => Nicotinamide-adenine-dinucleotide--reduced + Xanthosine-5-phosphate + H in the cytoplasm. IMP dehydrogenase (EC 1.1.1.205), encoded by guaB.
- ATP + L-Glutamine + Xanthosine-5-phosphate + H2O => Diphosphate + L-Glutamate + AMP + 2 H + GMP in the cytoplasm. GMP synthase (EC 6.3.5.2), encoded by guaA.